One subsystem of 1311.983 (emmamglass/PATHGENN), a genome-scale metabolic model of Streptococcus agalactiae: 10 reactions and 10 genes.
The model file names no subsystems; reactions are grouped by the subsystem or pathway that their identifiers have in BiGG, VMH, KEGG or MetaCyc, so a group may be only a fragment of its pathway.
The model names genes by KEGG entries, such as fpr:FP2_02770. These are probably homologs, not this organism's own genes.

- Cobalt-precorrin 5B + S-Adenosyl-L-methionine ⇌ Cobalt-precorrin 6 + S-Adenosyl-homocysteine + H+ in the cytosol. S-Adenosyl-L-Methionine:Cobalt-Precorrin-5B (C1)-Methyltransferase (EC 2.1.1.195), encoded by fpr:FP2_02770 or pth:PTH_0951 or fpa:FPR_29210.
- UroporphyrinogenIII + 2 S-Adenosyl-L-methionine ⇌ 2 S-Adenosyl-homocysteine + H+ + Precorrin 2 in the cytosol. Uroporphyrinogen Methyltransferase (EC 2.1.1.107), encoded by tig:THII_0982.
- Precorrin 2 + NAD ⇌ Sirohydrochlorin + NADH + 2 H+ in the cytosol. S-Adenosyl-L-methionine:uroporphyrin-III C-methyltransferase (EC 1.3.1.76), encoded by tig:THII_0982.
- Fe2+ + Sirohydrochlorin ⇌ Siroheme + 2 H+ in the cytosol. Sirohydrochlorin Ferrochelatase (EC 4.99.1.4), encoded by tig:THII_0982.
- Co2+ + Sirohydrochlorin ⇌ Cobalt-precorrin 2 + 2 H+ in the cytosol. Anaerobic Cobalt Chelatase (EC 4.99.1.3), encoded by kal:KALB_1452.
- Adenosyl cobyrinate diamide + 4 H2O + 4 ATP + 4 L-Glutamine ⇌ Adenosylcobyric acid + 4 ADP + 4 Phosphate + 4 L-Glutamate + 4 H+ in the cytosol. adenosylcobyric acid synthase (glutamine-hydrolysing) (EC 6.3.5.10), encoded by metf:CFE53_05520.
- Dimethylbenzimidazole + Nicotinate ribonucleotide ⇌ Niacin + alpha-Ribazole 5'-phosphate + H+ in the cytosol. CobT (EC 2.4.2.21), encoded by bpl:BURPS1106A_1037 or bpsa:BBU_1201.
- Cobalt-precorrin 8 ⇌ Cobyrinate + H+ in the cytosol. precorrin-8X methylmutase (EC 5.4.1.2, 5.4.99.60), encoded by gei:GEI7407_2575.
- Precorrin 8 + 3 H+ ⇌ Hydrogenobyrinate in the cytosol. Precorrin 8X 11,12-methylmutase (EC 5.4.1.2, 5.4.99.61), encoded by gei:GEI7407_2575.
- CoproporphyrinogenIII + 2 S-Adenosyl-L-methionine ⇌ ProtoporphyrinogenIX + 2 5'-Deoxyadenosine + 2 CO2 + 2 L-Methionine in the cytosol. Coproporphyrinogen-Iii:S-Adenosyl-L-Methionine Oxidoreductase(Decarboxylating) (EC 1.3.98.3, 1.3.99.22), encoded by bwh:A9C19_05950.

Genes: fpr:FP2_02770, pth:PTH_0951, fpa:FPR_29210, tig:THII_0982, metf:CFE53_05520, bpl:BURPS1106A_1037, bpsa:BBU_1201, gei:GEI7407_2575, kal:KALB_1452, bwh:A9C19_05950

Subsystem: Porphyrin and chlorophyll metabolism